One subsystem of The Consensus Genome-Scale Metabolic Model of Yeast (hongzhonglu/digital_cell_course), a genome-scale metabolic model of Saccharomyces cerevisiae S288C: 45 reactions and 1 gene.

1. 1-phosphatidyl-1D-myo-inositol (1-16:0, 2-16:1) transport, ER membrane-cell envelope
   1-phosphatidyl-1D-myo-inositol (1-16:0, 2-16:1) [endoplasmic reticulum membrane] <-> 1-phosphatidyl-1D-myo-inositol (1-16:0, 2-16:1) [cell envelope]

2. 1-phosphatidyl-1D-myo-inositol (1-16:1, 2-16:1) transport, ER membrane-cell envelope
   1-phosphatidyl-1D-myo-inositol (1-16:1, 2-16:1) [endoplasmic reticulum membrane] <-> 1-phosphatidyl-1D-myo-inositol (1-16:1, 2-16:1) [cell envelope]

3. 1-phosphatidyl-1D-myo-inositol (1-18:0, 2-16:1) transport, ER membrane-cell envelope
   1-phosphatidyl-1D-myo-inositol (1-18:0, 2-16:1) [endoplasmic reticulum membrane] <-> 1-phosphatidyl-1D-myo-inositol (1-18:0, 2-16:1) [cell envelope]

4. 1-phosphatidyl-1D-myo-inositol (1-18:1, 2-16:1) transport, ER membrane-cell envelope
   1-phosphatidyl-1D-myo-inositol (1-18:1, 2-16:1) [endoplasmic reticulum membrane] <-> 1-phosphatidyl-1D-myo-inositol (1-18:1, 2-16:1) [cell envelope]

5. 1-phosphatidyl-1D-myo-inositol (1-16:0, 2-18:1) transport, ER membrane-cell envelope
   1-phosphatidyl-1D-myo-inositol (1-16:0, 2-18:1) [endoplasmic reticulum membrane] <-> 1-phosphatidyl-1D-myo-inositol (1-16:0, 2-18:1) [cell envelope]

6. 1-phosphatidyl-1D-myo-inositol (1-16:1, 2-18:1) transport, ER membrane-cell envelope
   1-phosphatidyl-1D-myo-inositol (1-16:1, 2-18:1) [endoplasmic reticulum membrane] <-> 1-phosphatidyl-1D-myo-inositol (1-16:1, 2-18:1) [cell envelope]

7. 1-phosphatidyl-1D-myo-inositol (1-18:0, 2-18:1) transport, ER membrane-cell envelope
   1-phosphatidyl-1D-myo-inositol (1-18:0, 2-18:1) [endoplasmic reticulum membrane] <-> 1-phosphatidyl-1D-myo-inositol (1-18:0, 2-18:1) [cell envelope]

8. 1-phosphatidyl-1D-myo-inositol (1-18:1, 2-18:1) transport, ER membrane-cell envelope
   1-phosphatidyl-1D-myo-inositol (1-18:1, 2-18:1) [endoplasmic reticulum membrane] <-> 1-phosphatidyl-1D-myo-inositol (1-18:1, 2-18:1) [cell envelope]

9. phosphatidylcholine (1-16:0, 2-16:1) transport, ER membrane-cell envelope
   phosphatidylcholine (1-16:0, 2-16:1) [endoplasmic reticulum membrane] <-> phosphatidylcholine (1-16:0, 2-16:1) [cell envelope]

10. phosphatidylcholine (1-16:1, 2-16:1) transport, ER membrane-cell envelope
   phosphatidylcholine (1-16:1, 2-16:1) [endoplasmic reticulum membrane] <-> phosphatidylcholine (1-16:1, 2-16:1) [cell envelope]

11. phosphatidylcholine (1-18:0, 2-16:1) transport, ER membrane-cell envelope
   phosphatidylcholine (1-18:0, 2-16:1) [endoplasmic reticulum membrane] <-> phosphatidylcholine (1-18:0, 2-16:1) [cell envelope]

12. phosphatidylcholine (1-18:1, 2-16:1) transport, ER membrane-cell envelope
   phosphatidylcholine (1-18:1, 2-16:1) [endoplasmic reticulum membrane] <-> phosphatidylcholine (1-18:1, 2-16:1) [cell envelope]

13. phosphatidylcholine (1-16:0, 2-18:1) transport, ER membrane-cell envelope
   phosphatidylcholine (1-16:0, 2-18:1) [endoplasmic reticulum membrane] <-> phosphatidylcholine (1-16:0, 2-18:1) [cell envelope]

14. phosphatidylcholine (1-16:1, 2-18:1) transport, ER membrane-cell envelope
   phosphatidylcholine (1-16:1, 2-18:1) [endoplasmic reticulum membrane] <-> phosphatidylcholine (1-16:1, 2-18:1) [cell envelope]

15. phosphatidylcholine (1-18:0, 2-18:1) transport, ER membrane-cell envelope
   phosphatidylcholine (1-18:0, 2-18:1) [endoplasmic reticulum membrane] <-> phosphatidylcholine (1-18:0, 2-18:1) [cell envelope]

16. phosphatidylcholine (1-18:1, 2-18:1) transport, ER membrane-cell envelope
   phosphatidylcholine (1-18:1, 2-18:1) [endoplasmic reticulum membrane] <-> phosphatidylcholine (1-18:1, 2-18:1) [cell envelope]

17. phosphatidylethanolamine (1-18:1, 2-16:1) transport, ER membrane-cell envelope
   phosphatidylethanolamine (1-18:1, 2-16:1) [endoplasmic reticulum membrane] <-> phosphatidylethanolamine (1-18:1, 2-16:1) [cell envelope]
   Genes: DRS2

18. lignoceric acid transport, cell envelope-ER membrane
   lignoceric acid [cell envelope] <-> lignoceric acid [endoplasmic reticulum membrane]
   MetaNetX MNXR128298

19. cerotic acid transport, cell envelope-ER membrane
   cerotic acid [cell envelope] <-> cerotic acid [endoplasmic reticulum membrane]
   MetaNetX MNXR136128

20. phosphatidate (1-16:0, 2-16:1) transport, cell envelope-ER membrane
   phosphatidate (1-16:0, 2-16:1) [cell envelope] <-> phosphatidate (1-16:0, 2-16:1) [endoplasmic reticulum membrane]

21. phosphatidate (1-16:1, 2-16:1) transport, cell envelope-ER membrane
   phosphatidate (1-16:1, 2-16:1) [cell envelope] <-> phosphatidate (1-16:1, 2-16:1) [endoplasmic reticulum membrane]

22. phosphatidate (1-18:0, 2-16:1) transport, cell envelope-ER membrane
   phosphatidate (1-18:0, 2-16:1) [cell envelope] <-> phosphatidate (1-18:0, 2-16:1) [endoplasmic reticulum membrane]

23. phosphatidate (1-18:1, 2-16:1) transport, cell envelope-ER membrane
   phosphatidate (1-18:1, 2-16:1) [cell envelope] <-> phosphatidate (1-18:1, 2-16:1) [endoplasmic reticulum membrane]

24. phosphatidate (1-16:0, 2-18:1) transport, cell envelope-ER membrane
   phosphatidate (1-16:0, 2-18:1) [cell envelope] <-> phosphatidate (1-16:0, 2-18:1) [endoplasmic reticulum membrane]

25. phosphatidate (1-16:1, 2-18:1) transport, cell envelope-ER membrane
   phosphatidate (1-16:1, 2-18:1) [cell envelope] <-> phosphatidate (1-16:1, 2-18:1) [endoplasmic reticulum membrane]

26. phosphatidate (1-18:0, 2-18:1) transport, cell envelope-ER membrane
   phosphatidate (1-18:0, 2-18:1) [cell envelope] <-> phosphatidate (1-18:0, 2-18:1) [endoplasmic reticulum membrane]

27. phosphatidate (1-18:1, 2-18:1) transport, cell envelope-ER membrane
   phosphatidate (1-18:1, 2-18:1) [cell envelope] <-> phosphatidate (1-18:1, 2-18:1) [endoplasmic reticulum membrane]

28. 1-phosphatidyl-1D-myo-inositol 4-phosphate (1-16:0, 2-16:1) transport, cell envelope-ER membrane
   1-phosphatidyl-1D-myo-inositol 4-phosphate (1-16:0, 2-16:1) [cell envelope] <-> 1-phosphatidyl-1D-myo-inositol 4-phosphate (1-16:0, 2-16:1) [endoplasmic reticulum membrane]

29. 1-phosphatidyl-1D-myo-inositol 4-phosphate (1-16:1, 2-16:1) transport, cell envelope-ER membrane
   1-phosphatidyl-1D-myo-inositol 4-phosphate (1-16:1, 2-16:1) [cell envelope] <-> 1-phosphatidyl-1D-myo-inositol 4-phosphate (1-16:1, 2-16:1) [endoplasmic reticulum membrane]

30. 1-phosphatidyl-1D-myo-inositol 4-phosphate (1-18:0, 2-16:1) transport, cell envelope-ER membrane
   1-phosphatidyl-1D-myo-inositol 4-phosphate (1-18:0, 2-16:1) [cell envelope] <-> 1-phosphatidyl-1D-myo-inositol 4-phosphate (1-18:0, 2-16:1) [endoplasmic reticulum membrane]

31. 1-phosphatidyl-1D-myo-inositol 4-phosphate (1-18:1, 2-16:1) transport, cell envelope-ER membrane
   1-phosphatidyl-1D-myo-inositol 4-phosphate (1-18:1, 2-16:1) [cell envelope] <-> 1-phosphatidyl-1D-myo-inositol 4-phosphate (1-18:1, 2-16:1) [endoplasmic reticulum membrane]

32. 1-phosphatidyl-1D-myo-inositol 4-phosphate (1-16:0, 2-18:1) transport, cell envelope-ER membrane
   1-phosphatidyl-1D-myo-inositol 4-phosphate (1-16:0, 2-18:1) [cell envelope] <-> 1-phosphatidyl-1D-myo-inositol 4-phosphate (1-16:0, 2-18:1) [endoplasmic reticulum membrane]

33. 1-phosphatidyl-1D-myo-inositol 4-phosphate (1-16:1, 2-18:1) transport, cell envelope-ER membrane
   1-phosphatidyl-1D-myo-inositol 4-phosphate (1-16:1, 2-18:1) [cell envelope] <-> 1-phosphatidyl-1D-myo-inositol 4-phosphate (1-16:1, 2-18:1) [endoplasmic reticulum membrane]

34. 1-phosphatidyl-1D-myo-inositol 4-phosphate (1-18:0, 2-18:1) transport, cell envelope-ER membrane
   1-phosphatidyl-1D-myo-inositol 4-phosphate (1-18:0, 2-18:1) [cell envelope] <-> 1-phosphatidyl-1D-myo-inositol 4-phosphate (1-18:0, 2-18:1) [endoplasmic reticulum membrane]

35. 1-phosphatidyl-1D-myo-inositol 4-phosphate (1-18:1, 2-18:1) transport, cell envelope-ER membrane
   1-phosphatidyl-1D-myo-inositol 4-phosphate (1-18:1, 2-18:1) [cell envelope] <-> 1-phosphatidyl-1D-myo-inositol 4-phosphate (1-18:1, 2-18:1) [endoplasmic reticulum membrane]

36. 1-phosphatidyl-1D-myo-inositol 4,5-bisphosphate (1-16:0, 2-16:1) transport, cell envelope-ER membrane
   1-phosphatidyl-1D-myo-inositol 4,5-bisphosphate (1-16:0, 2-16:1) [cell envelope] <-> 1-phosphatidyl-1D-myo-inositol 4,5-bisphosphate (1-16:0, 2-16:1) [endoplasmic reticulum membrane]

37. 1-phosphatidyl-1D-myo-inositol 4,5-bisphosphate (1-16:1, 2-16:1) transport, cell envelope-ER membrane
   1-phosphatidyl-1D-myo-inositol 4,5-bisphosphate (1-16:1, 2-16:1) [cell envelope] <-> 1-phosphatidyl-1D-myo-inositol 4,5-bisphosphate (1-16:1, 2-16:1) [endoplasmic reticulum membrane]

38. 1-phosphatidyl-1D-myo-inositol 4,5-bisphosphate (1-18:0, 2-16:1) transport, cell envelope-ER membrane
   1-phosphatidyl-1D-myo-inositol 4,5-bisphosphate (1-18:0, 2-16:1) [cell envelope] <-> 1-phosphatidyl-1D-myo-inositol 4,5-bisphosphate (1-18:0, 2-16:1) [endoplasmic reticulum membrane]

39. 1-phosphatidyl-1D-myo-inositol 4,5-bisphosphate (1-18:1, 2-16:1) transport, cell envelope-ER membrane
   1-phosphatidyl-1D-myo-inositol 4,5-bisphosphate (1-18:1, 2-16:1) [cell envelope] <-> 1-phosphatidyl-1D-myo-inositol 4,5-bisphosphate (1-18:1, 2-16:1) [endoplasmic reticulum membrane]

40. 1-phosphatidyl-1D-myo-inositol 4,5-bisphosphate (1-16:0, 2-18:1) transport, cell envelope-ER membrane
   1-phosphatidyl-1D-myo-inositol 4,5-bisphosphate (1-16:0, 2-18:1) [cell envelope] <-> 1-phosphatidyl-1D-myo-inositol 4,5-bisphosphate (1-16:0, 2-18:1) [endoplasmic reticulum membrane]

41. 1-phosphatidyl-1D-myo-inositol 4,5-bisphosphate (1-16:1, 2-18:1) transport, cell envelope-ER membrane
   1-phosphatidyl-1D-myo-inositol 4,5-bisphosphate (1-16:1, 2-18:1) [cell envelope] <-> 1-phosphatidyl-1D-myo-inositol 4,5-bisphosphate (1-16:1, 2-18:1) [endoplasmic reticulum membrane]

42. 1-phosphatidyl-1D-myo-inositol 4,5-bisphosphate (1-18:0, 2-18:1) transport, cell envelope-ER membrane
   1-phosphatidyl-1D-myo-inositol 4,5-bisphosphate (1-18:0, 2-18:1) [cell envelope] <-> 1-phosphatidyl-1D-myo-inositol 4,5-bisphosphate (1-18:0, 2-18:1) [endoplasmic reticulum membrane]

43. 1-phosphatidyl-1D-myo-inositol 4,5-bisphosphate (1-18:1, 2-18:1) transport, cell envelope-ER membrane
   1-phosphatidyl-1D-myo-inositol 4,5-bisphosphate (1-18:1, 2-18:1) [cell envelope] <-> 1-phosphatidyl-1D-myo-inositol 4,5-bisphosphate (1-18:1, 2-18:1) [endoplasmic reticulum membrane]

44. zymosteryl palmitoleate transport, ER membrane-cell envelope
   zymosteryl palmitoleate [endoplasmic reticulum membrane] <-> zymosteryl palmitoleate [cell envelope]

45. zymosteryl oleate transport, ER membrane-cell envelope
   zymosteryl oleate [endoplasmic reticulum membrane] <-> zymosteryl oleate [cell envelope]

Subsystem: Transport [ce, erm]